One subsystem of Gut microbiome atlas model msp_0419, a genome-scale metabolic model of Bifidobacterium bifidum (metagenomic species pangenome msp_0419): 7 reactions.
The model file names no subsystems; reactions are grouped by the subsystem or pathway that their identifiers have in BiGG, VMH, KEGG or MetaCyc, so a group may be only a fragment of its pathway.

reaction | equation | compartment | EC | gene rule | PMID
4-Hydroxybenzoate carboxy-lyase | H+ + 4-Hydroxybenzoate → CO2 + Phenol | cytosol | 4.1.1.61 | - | -
Benzoyl phosphate phosphohydrolase | H2O + Benzoyl phosphate → Phosphate + 2 H+ + Benzoate | cytosol | 3.6.1.7 | - | -
Nitrile aminohydrolase | 2 H2O + Cyanobenzene ⇌ NH3 + Benzoate | cytosol | 3.5.5.1 | - | -
4-Nitrophenyl phosphate phosphohydrolase | H2O + 4-Nitrophenyl phosphate → Phosphate + H+ + PNP | cytosol | 3.1.3.1, 3.1.3.2, 3.1.3.41 | - | -
anthranilyl-CoA,NADH:oxygen oxidoreductase (de-aromatizing) | 2 NADH + O2 + 2 H+ + Anthranilyl-CoA → H2O + 2 NAD + 2-Amino-5-oxo-cyclohex-1-enecarboxy-CoA | cytosol | 1.14.13.40 | - | -
anthranilyl-CoA,NADH:oxygen oxidoreductase (de-aromatizing) | 2 NADPH + O2 + 2 H+ + Anthranilyl-CoA → H2O + 2 NADP + 2-Amino-5-oxo-cyclohex-1-enecarboxy-CoA | cytosol | 1.14.13.40 | - | -
NADPH:p-benzoquinone oxidoreductase | NADPH + H+ + Chinone → NADP + Quinol | cytosol | 1.6.5.6, 1.6.5.2 | - | -

Subsystem: Aminobenzoate degradation